One subsystem of AGORA2 Escherichia coli O26 H11 str CVM9942, a genome-scale metabolic model of Escherichia coli O26 H11 str CVM9942, version 2.01: 13 reactions and 13 genes.

reaction | equation | compartment | EC | gene rule | PMID
N-Acetylneuraminate lyase | N-acetylneuraminate → N-acetyl-D-mannosamine + Pyruvate | cytosol | 4.1.3.3 | BC14_RS24170 | -
N-Acetyl-D-Mannosamine Kinase | N-acetyl-D-mannosamine + ATP → N-acetyl-D-mannosamine 6-phosphate(2-) + ADP + H+ | cytosol | 2.7.1.60 | BC14_RS24185 | -
N-acetylmannosamine 6-phosphate epimerase | N-acetyl-D-mannosamine 6-phosphate(2-) ⇌ N-acetyl-D-glucosamine 6-phosphate(2-) | cytosol | 5.1.3.9 | BC14_RS24180 | -
N-Acetylglucosamine-6-Phosphate Deacetylase | N-acetyl-D-glucosamine 6-phosphate(2-) + H2O → Acetate + D-Glucosamine 6-phosphate | cytosol | 3.5.1.25 | BC14_RS15315 | -
Glucosamine-6-Phosphate Deaminase | D-Glucosamine 6-phosphate + H2O → D-Fructose 6-phosphate + Ammonium | cytosol | 3.5.99.6 | BC14_RS15310 | -
Glutamine-Fructose-6-Phosphate Transaminase | D-Fructose 6-phosphate + L-glutamine → D-Glucosamine 6-phosphate + L-glutamate | cytosol | 2.6.1.16 | 1165949.3.647.peg | -
UDP-N-acetyl-D-glucosamine 2-epimerase (Hydrolysis) | H2O + UDP-N-acetyl-alpha-D-glucosamine(2-) ⇌ N-acetyl-D-mannosamine + H+ + UDP | cytosol | 3.2.1.183, 5.1.3.14, 5.1.3.7 | BC14_RS26015 or BC14_RS16655 | -
UDP-N-Acetylglucosamine Diphosphorylase | N-Acetyl-D-glucosamine 1-phosphate + H+ + UTP → Diphosphate + UDP-N-acetyl-alpha-D-glucosamine(2-) | cytosol | 2.7.7.23 | 1165949.3.648_5_4.peg | -
UDP-N-acetylglucosamine 2-epimerase | UDP-N-acetyl-alpha-D-glucosamine(2-) ⇌ UDP-N-acetyl-D-mannosamine | cytosol | 5.1.3.14 | BC14_RS16655 or BC14_RS26015 | -
UDP-N-acetyl-D-mannosamine oxidoreductase | H2O + 2 NAD+ + UDP-N-acetyl-D-mannosamine → 3 H+ + 2 NADH + UDP-N-acetyl-D-mannosaminouronate | cytosol | 1.1.1.336 | BC14_RS16660 | -
UDP-N-Acetylglucosamine 4-Epimerase | UDP-N-acetyl-alpha-D-glucosamine(2-) ⇌ UDP-N-acetyl-D-galactosamine(2-) | cytosol | 5.1.3.7 | BC14_RS23755 or BC14_RS23755 | -
UDP-N-acetylglucosamine acyltransferase | (R)-3-Hydroxytetradecanoyl-[acyl-carrier protein] + UDP-N-acetyl-alpha-D-glucosamine(2-) ⇌ acyl carrier protein + UDP-3-O-(3-hydroxytetradecanoyl)-N-acetylglucosamine | cytosol | 2.3.1.129 | BC14_RS28255 | -
UDP-N-acetylglucosamine 1-carboxyvinyltransferase (EC 2.5.1.7) | Phosphoenolpyruvate + UDP-N-acetyl-alpha-D-glucosamine(2-) ⇌ phosphate + UDP-N-acetyl-3-O-(1-carboxyvinyl)-D-glucosamine | cytosol | 2.5.1.7 | BC14_RS24320 | -

Subsystem: Aminosugar metabolism